Glyoxylate and dicarboxylate metabolism in an organism or community that the file does not name
Subsystem of SRR9275517.asm1 (Gibbons-Lab/2021_microbiome_course_data), a genome-scale metabolic model of an organism or community that the file does not name. It holds 4 reactions and 3 genes.
The model file names no subsystems; reactions are grouped by the subsystem or pathway that their identifiers have in BiGG, VMH, KEGG or MetaCyc, so a group may be only a fragment of its pathway.

1. 2-dehydro-3-deoxy-phosphogluconate aldolase, EC 4.1.3.16, 4.1.3.42
   4 Hydroxy 2 oxoglutarate <-> Glyoxylate + Pyruvate  (cytosol)

2. Glyoxylate oxidase
   Glyoxylate + H2O + NAD+ -> 2 H+ + NADH + Oxalate  (cytosol)
   Genes: k141_39_176

3. Serine-glyoxilate aminotransferase, EC 2.6.1.45
   Glyoxylate + L-Serine <-> Glycine + Hydroxypyruvate  (cytosol)

4. (3R)-3-Hydroxybutanoyl-CoA hydro-lyase, EC 4.2.1.55
   (R)-3-Hydroxybutyryl-CoA <-> Crotonoyl-CoA + H2O  (cytosol)
   Genes: k141_35_32 or k141_35_33